purine nucleobases degradation I (anaerobic) in an organism or community that the file does not name
Subsystem of output_orthofinder_from_IAI1 (PaulineGHG/aucomana), a genome-scale metabolic model of an organism or community that the file does not name. It holds 5 reactions and 9 genes.

reaction | equation | compartment | EC | gene rule | PMID
propionate kinase/acetate kinase C, anaerobic | ATP + acetate <-> ADP + acetyl phosphate | cytosol | - | (EC042_2537) or (EC042_3407) or (EC042_2016) | -
guanine deaminase | H+ + H2O + guanine -> ammonium + xanthine | cytosol | - | EC042_3095 | -
bifunctional 5,10-methylene-tetrahydrofolate dehydrogenase and 5,10-methylene-tetrahydrofolate cyclohydrolase | a 5,10-methenyltetrahydrofolate + H2O <-> an N10-formyltetrahydrofolate + H+ | cytosol | - | EC042_0572 | -
formyltetrahydrofolate hydrolase | an N10-formyltetrahydrofolate + H2O -> a tetrahydrofolate + formate + H+ | cytosol | - | EC042_1288 | -
formate dehydrogenase-N, alpha subunit, nitrate-inducible | formate + NAD+ <-> CO2 + NADH | cytosol | - | (EC042_1604) or (EC042_4450) or (EC042_4268) | -